output (mishakula-group/BioEMMA_article): spermidine biosynthesis I
Organism: an organism or community that the file does not name
4 reactions and 2 genes.

- H+ + S-Adenosyl-L-methionine => CO2 + S-Adenosylmethioninamine in the cytosol. S-adenosyl-L-methionine carboxy-lyase [(5-deoxy-5-adenosyl)(3-aminopropyl)methylsulfonium-forming] (EC 4.1.1.50), encoded by BJKHBEAE_01611.
- S-Adenosylmethioninamine + Putrescine <=> H+ + 5-Methylthioadenosine + Spermidine in the cytosol. S-Adenosylmethioninamine:putrescine 3-aminopropyltransferase (EC 2.5.1.16), encoded by BJKHBEAE_01612.
- S-Adenosylmethioninamine + Spermidine <=> H+ + 5-Methylthioadenosine + Spermine in the cytosol. S-adenosylmethioninamine:spermidine 3-aminopropyltransferase (EC 2.5.1.22), encoded by BJKHBEAE_01612.
- S-Adenosylmethioninamine + Cadaverine <=> H+ + 5-Methylthioadenosine + Aminopropylcadaverine in the cytosol. S-adenosylmethioninamine:cadaverine 3-aminopropyltransferase (EC 2.5.1.16), encoded by BJKHBEAE_01612.